Histidine metabolism in Acholeplasma laidlawii (strain PG-8A)
Subsystem of Path2Models BMID000000141641, a genome-scale metabolic model of Acholeplasma laidlawii (strain PG-8A). It holds 2 reactions and 2 genes.
The model assigns no subsystems; reactions are grouped by the KEGG pathway of their KEGG reaction, so a group may be only a fragment of its pathway. Arrows are two-way because the pipeline did not curate directions.

- 2 H(+) + NADH(2-) + imidazole-4-acetate <=> imidazole-4-acetaldehyde + H2O + NAD(+) in the intracellular. Imidazole acetaldehyde:NAD+ oxidoreductase (EC 1.2.1.3), encoded by ACL_RS06580 [ACL_1329].
- H(+) + S-adenosyl-L-homocysteine + N(pros)-methyl-L-histidine <=> L-histidine zwitterion + S-adenosyl-L-methionine in the intracellular. S-adenosyl-L-methionine:L-histidine N-methyltransferase (EC 2.1.1.-), encoded by rlmD [ACL_0509] or rlmD [ACL_0513].